Starch and sucrose metabolism in Gardnerella vaginalis ATCC 14018 = JCM 11026
Subsystem of 585528.6 (emmamglass/bacterialvaginosis_interactions), a genome-scale metabolic model of Gardnerella vaginalis ATCC 14018 = JCM 11026. It holds 13 reactions and 19 genes.
The model file names no subsystems; reactions are grouped by the subsystem or pathway that their identifiers have in BiGG, VMH, KEGG or MetaCyc, so a group may be only a fragment of its pathway.
The model names genes by KEGG entries, such as gvg:HMPREF0421_20204. These are probably homologs, not this organism's own genes.

1. Isomaltose 6-alpha-D-glucanohydrolase, EC 3.2.1.10
   Brachiose + H2O <=> beta-D-Glucose + ALPHA-D-GLUCOSE  (cytosol)
   Genes: gvg:HMPREF0421_20204

2. Cellobiose Glucohydrolase, EC 3.2.1.21
   CELB + H2O <=> 2 beta-D-Glucose  (cytosol)
   Genes: noa:BKM31_32915 or now:GBF35_11770

3. maltose glucohydrolase, EC 3.2.1.20
   Maltose + H2O <=> 2 ALPHA-D-GLUCOSE  (cytosol)
   Genes: bfr:BF1397 or aft:BBF96_01660 or ane:AN27039_2097

4. R06088, EC 3.2.1.20, 3.2.1.26, 3.2.1.48
   H2O + Sucrose <=> FRUCTOSE + ALPHA-D-GLUCOSE  (cytosol)
   Genes: bfr:BF1397 or aft:BBF96_01660 or ane:AN27039_2097

5. Maltose:phosphate 1-beta-D-glucosyltransferase, EC 2.4.1.8
   beta-D-Glucose 1-phosphate + ALPHA-D-GLUCOSE => Phosphate + Maltose  (cytosol)
   Genes: cale:FDN13_04460

6. Maltose alpha-D-glucosylmutase, EC 5.4.99.16
   Maltose <=> TRHL  (cytosol)
   Genes: gvg:HMPREF0421_20243

7. Hexokinase, EC 2.7.1.1, 2.7.1.4
   ATP + FRUCTOSE <=> ADP + H+ + 6-O-phosphonato-beta-D-fructofuranose  (cytosol)
   Genes: gvg:HMPREF0421_21188

8. beta-D-Glucose 1-phosphate 1,6-phosphomutase, EC 5.4.2.6
   beta-D-Glucose 1-phosphate <=> beta-D-Glucose 6-phosphate  (cytosol)
   Genes: dys:G7050_01555 or gvg:HMPREF0421_21248 or mbu:Mbur_1556

9. 1,4-alpha-D-Glucan:orthophosphate alpha-D-glucosyltransferase, EC 2.4.1.1
   Glucose-1-phosphate + Amylose <=> Starch + Phosphate  (cytosol)
   Genes: gvg:HMPREF0421_21227 or gvg:HMPREF0421_21288 or gvg:HMPREF0421_20239 or gvg:HMPREF0421_20237 or cpf:CPF_1087 or gvg:HMPREF0421_20150 or thf:MA03_05655

10. D-Glucoside glucohydrolase, EC 3.2.1.21
   D-Glucoside + H2O <=> ROH + D-Glucose  (cytosol)
   Genes: noa:BKM31_32915 or now:GBF35_11770

11. 1,4-beta-D-Glucan glucohydrolase, EC 3.2.1.74
   Cellohexaose + H2O <=> Cellopentaose + D-Glucose  (cytosol)

12. 1,4-beta-D-Glucan glucohydrolase, EC 3.2.1.74
   Celloheptaose + H2O <=> Cellohexaose + D-Glucose  (cytosol)

13. 1,4-beta-D-Glucan glucohydrolase, EC 3.2.1.74
   Cellopentaose + H2O <=> D-Glucose + Cellotetraose  (cytosol)

Genes: gvg:HMPREF0421_20204, bfr:BF1397, aft:BBF96_01660, ane:AN27039_2097, dys:G7050_01555, gvg:HMPREF0421_21248, mbu:Mbur_1556, gvg:HMPREF0421_21227, gvg:HMPREF0421_21288, gvg:HMPREF0421_20239, gvg:HMPREF0421_20237, cpf:CPF_1087, gvg:HMPREF0421_20150, thf:MA03_05655, gvg:HMPREF0421_20243, noa:BKM31_32915, now:GBF35_11770, gvg:HMPREF0421_21188, cale:FDN13_04460